Path2Models BMID000000141415: Arachidonic acid metabolism
Organism: Vibrio harveyi (strain ATCC BAA-1116 / BB120)
4 reactions and 5 genes.
The model assigns no subsystems; reactions are grouped by the KEGG pathway of their KEGG reaction, so a group may be only a fragment of its pathway. Arrows are two-way because the pipeline did not curate directions.

reaction | equation | compartment | EC | gene rule | PMID
MNXR17089_i: Glutathione: 15-HPETE oxidoreductase | 15(S)-HPETE(1-) + 2 glutathione <=> glutathione disulfide(2-) + H2O + 15(S)-HETE(1-) | intracellular | 1.11.1.9 | VIBHAR_05309 | -
MNXR60350_i: Glutathione: 5-HPETE oxidoreductase | 2 glutathione + 5(S)-HPTE <=> glutathione disulfide(2-) + H2O + 5-hydroxy-6E,8Z,11Z,14Z-icosatetraenoate | intracellular | 1.11.1.9 | VIBHAR_05309 | -
MNXR48431_i: Phosphatidylcholine 2-acylhydrolase | arachidonate + 1-acylglycerophosphocholine <=> a 1,2-diacyl-sn-glycero-3-phosphocholine + H2O | intracellular | 3.1.1.4 | VIBHAR_02036 or VIBHAR_02841 | -
MNXR59551_i: (5-Glutamyl)-peptide:amino-acid 5-glutamyltransferase | H(+) + an L-amino acid + leukotriene C4 <=> 5-L-glutamyl amino acid + leukotriene D4 | intracellular | 2.3.2.2 | VIBHAR_00348 or MetaCyc_GJCH_341_MONOMER | -